One subsystem of AGORA2 Varibaculum cambriense DSM 15806, a genome-scale metabolic model of Varibaculum cambriense DSM 15806, version 2.01: 17 reactions and 11 genes.

reaction | equation | compartment | EC | gene rule | PMID
1-Pyrroline-4-hydroxy-2-carboxylate aminohydrolase (decyclizing) | 1-Pyrroline-4-hydroxy-2-carboxylate + H2O + H+ <=> 2,5-Dioxopentanoate + Ammonium | cytosol | 3.5.4.22 | g.207318.CDS.1117 | -
N-acetylornithine carbamoyltransferase | N(2)-acetyl-L-ornithine + Carbamoyl phosphate => N-Acetyl-L-citrulline + phosphate | cytosol | 2.1.3.9 | g.207318.CDS.1309 | -
acetylornithine transaminase | N(2)-acetyl-L-ornithine + 2-Oxoglutarate <=> 2-acetamido-5-oxopentanoate + L-glutamate | cytosol | 2.6.1.11 | g.207318.CDS.1394 | -
ornithine transacetylase | N(2)-acetyl-L-ornithine + L-glutamate <=> N-acetyl-L-glutamate(2-) + Ornithine | cytosol | 2.3.1.35 | g.207318.CDS.1407 | -
acetylglutamate kinase | N-acetyl-L-glutamate(2-) + ATP => N-acetyl-L-gamma-glutamyl phosphate(3-) + ADP | cytosol | 2.7.2.8 | g.207318.CDS.1152 or g.207318.CDS.1152 | -
putative succinylornthine synthesis (hypothetical reaction) | Ornithine + Succinate => H2O + N2-Succinyl-L-ornithine | cytosol | - | - | -
Arginine deiminase | L-arginine + H2O => L-citrulline + Ammonium | cytosol | 3.5.3.6 | g.207318.CDS.473 or g.207318.CDS.473 | -
L-Erythro-4-Hydroxyglutamate:2-Oxoglutarate Aminotransferase | 2-Oxoglutarate + erythro-4-hydroxy-L-glutamate(1-) => 4-hydroxy-2-oxoglutarate(2-) + L-glutamate | cytosol | 2.6.1.1 | g.207318.CDS.676 | -
gamma-glutamyl-gamma aminobutyric acid dehydrogenase | gamma-glutamyl-gamma-butyraldehyde + H2O + NADP+ <=> gamma-glutamyl-gamma aminobutyric acid + 2 H+ + NADPH | cytosol | 1.2.1.- | g.207318.CDS.1624 | -
Gamma-glutamyl-gamma aminobutyric acid dehydrogenase, NAD | gamma-glutamyl-gamma-butyraldehyde + H2O + NAD+ <=> gamma-glutamyl-gamma aminobutyric acid + 2 H+ + NADH | cytosol | 1.2.1.- | g.207318.CDS.1624 | -
methylthioadenosine nucleosidase | 5-Methylthioadenosine + H2O => 5-Methylthio-D-ribose + Adenine | cytosol | 3.2.2.16 | g.207318.CDS.691 and g.207318.CDS.691 | -
L-ProlineNADP+ 5-oxidoreductase | NADP+ + L-proline <=> 1-Pyrroline-5-carboxylate + 2 H+ + NADPH | cytosol | 1.5.1.2 | g.207318.CDS.1413 | -
L-ProlineNAD+ 5-Oxidoreductase | NAD+ + L-proline => 1-Pyrroline-5-carboxylate + 2 H+ + NADH | cytosol | 1.5.1.2, 1.5.99.8 | g.207318.CDS.1413 | -
Proline Dehydrogenase | FAD + L-proline => 1-Pyrroline-5-carboxylate + FADH2 + H+ | cytosol | 1.5.-.-, 1.5.99.8 | g.207318.CDS.135 | -
Proline dehydrogenase (trans-4-Hydroxy-L-proline) | trans-4-hydroxy-L-proline + FAD <=> L-1-Pyrroline-3-hydroxy-5-carboxylate + FADH2 + H+ | cytosol | 1.5.99.8 | g.207318.CDS.135 | -
Succinylarginine dihydrolase | 2 H2O + 2 H+ + N2-Succinyl-L-arginine => CO2 + 2 Ammonium + N2-Succinyl-L-ornithine | cytosol | 2.6.1.69 | g.207318.CDS.473 | -
N-succinyl-L-citrulline desuccinylase (spontaneous) | H2O + N-succinyl-L-citrulline => L-citrulline + H+ + Succinate | cytosol | - | - | -

Genes: g.207318.CDS.1117, g.207318.CDS.1152, g.207318.CDS.1309, g.207318.CDS.1394, g.207318.CDS.473, g.207318.CDS.676, g.207318.CDS.1624, g.207318.CDS.691, g.207318.CDS.1407, g.207318.CDS.1413, g.207318.CDS.135

Subsystem: Arginine and proline metabolism